A KEGG organism pathway
Organism: Bordetella petrii (Prokaryotes > Bacteria > Betaproteobacteria > Bordetella) (part 1 of 3)
Genes are placed on KEGG's reference pathway by orthology. The organism may not use every step.

## Reaction sequence 1
1. Pyruvate <=> (S)-2-Acetolactate. (S)-2-Acetolactate + CO2 <=> 2 Pyruvate (R00226, EC 2.2.1.6). Catalysed by acetolactate synthase I/II/III large subunit: ilvG1 (Bpet0027), ilvG2 (Bpet1604), ilvG3 (Bpet2341), Bpet3303, ilvG5 (Bpet3565), Bpet3586, ilvG6 (Bpet3805); acetolactate synthase I/III small subunit: ilvH (Bpet1605).
2. (S)-2-Acetolactate <=> 3-Hydroxy-3-methyl-2-oxobutanoic acid (R05071, EC 1.1.1.86). Catalysed by ketol-acid reductoisomerase: ilvC (Bpet1606).
3. 3-Hydroxy-3-methyl-2-oxobutanoic acid <=> (R)-2,3-Dihydroxy-3-methylbutanoate. (R)-2,3-Dihydroxy-3-methylbutanoate + NADP+ <=> 3-Hydroxy-3-methyl-2-oxobutanoic acid + NADPH + H+ (R04440, EC 1.1.1.86). Catalysed by ketol-acid reductoisomerase: ilvC.
- Alternative to steps 2-3: (S)-2-Acetolactate => (R)-2,3-Dihydroxy-3-methylbutanoate. (R)-2,3-Dihydroxy-3-methylbutanoate + NADP+ <=> (S)-2-Acetolactate + NADPH + H+ (R04439, EC 1.1.1.86). Catalysed by ketol-acid reductoisomerase: ilvC.
4. (R)-2,3-Dihydroxy-3-methylbutanoate <=> 3-Methyl-2-oxobutanoic acid. (R)-2,3-Dihydroxy-3-methylbutanoate <=> 3-Methyl-2-oxobutanoic acid + H2O (R04441, EC 4.2.1.9). Catalysed by dihydroxy-acid dehydratase: ilvD2 (Bpet0676), ilvD6 (Bpet4518), ilvD7 (Bpet4868).
5. 3-Methyl-2-oxobutanoic acid <=> L-Valine. L-Valine + 2-Oxoglutarate <=> 3-Methyl-2-oxobutanoic acid + L-Glutamate (R01214, EC 2.6.1.42). Catalysed by branched-chain amino acid aminotransferase: ilvE (Bpet0921), Bpet1718.
6. New starting compound: 2-Oxobutanoate <=> (S)-2-Aceto-2-hydroxybutanoate. Pyruvate + 2-Oxobutanoate <=> (S)-2-Aceto-2-hydroxybutanoate + CO2 (R08648, EC 2.2.1.6). Catalysed by acetolactate synthase I/II/III large subunit: ilvG1, ilvG2, ilvG3, Bpet3303, ilvG5, Bpet3586, ilvG6; acetolactate synthase I/III small subunit: ilvH.
7. (S)-2-Aceto-2-hydroxybutanoate <=> (R)-3-Hydroxy-3-methyl-2-oxopentanoate (R05069, EC 1.1.1.86). Catalysed by ketol-acid reductoisomerase: ilvC.
8. (R)-3-Hydroxy-3-methyl-2-oxopentanoate <=> (R)-2,3-Dihydroxy-3-methylpentanoate. (R)-2,3-Dihydroxy-3-methylpentanoate + NADP+ <=> (R)-3-Hydroxy-3-methyl-2-oxopentanoate + NADPH + H+ (R05068, EC 1.1.1.86). Catalysed by ketol-acid reductoisomerase: ilvC.
9. (R)-2,3-Dihydroxy-3-methylpentanoate <=> (S)-3-Methyl-2-oxopentanoic acid. (R)-2,3-Dihydroxy-3-methylpentanoate <=> (S)-3-Methyl-2-oxopentanoic acid + H2O (R05070, EC 4.2.1.9). Catalysed by dihydroxy-acid dehydratase: ilvD2, ilvD6, ilvD7.
10. (S)-3-Methyl-2-oxopentanoic acid <=> L-Isoleucine. L-Isoleucine + 2-Oxoglutarate <=> (S)-3-Methyl-2-oxopentanoic acid + L-Glutamate (R02199, EC 2.6.1.42). Catalysed by branched-chain amino acid aminotransferase: ilvE, Bpet1718.

## Reaction sequence 2
1. L-Glutamate <=> L-Glutamyl-tRNA(Glu). tRNA(Glu) + L-Glutamate + ATP <=> L-Glutamyl-tRNA(Glu) + Diphosphate + AMP (R05578, EC 6.1.1.17). Catalysed by glutamyl-tRNA synthetase: gltX (Bpet0588).
2. L-Glutamyl-tRNA(Glu) <=> (S)-4-Amino-5-oxopentanoate. L-Glutamyl-tRNA(Glu) + NADPH + H+ <=> (S)-4-Amino-5-oxopentanoate + tRNA(Glu) + NADP+ (R04109, EC 1.2.1.70). Catalysed by glutamyl-tRNA reductase: hemA (Bpet4543).
3. (S)-4-Amino-5-oxopentanoate <=> 5-Aminolevulinate. 5-Aminolevulinate <=> (S)-4-Amino-5-oxopentanoate (R02272, EC 5.4.3.8). Catalysed by glutamate-1-semialdehyde 2,1-aminomutase: hemL (Bpet0557).
4. 5-Aminolevulinate <=> Porphobilinogen. 2 5-Aminolevulinate <=> Porphobilinogen + 2 H2O (R00036, EC 4.2.1.24). Catalysed by porphobilinogen synthase: hemB (Bpet4919).
5. Porphobilinogen <=> Hydroxymethylbilane. 4 Porphobilinogen + H2O <=> Hydroxymethylbilane + 4 Ammonia (R00084, EC 2.5.1.61). Catalysed by hydroxymethylbilane synthase: hemC (Bpet2065).
6. Hydroxymethylbilane <=> Uroporphyrinogen III. Hydroxymethylbilane <=> Uroporphyrinogen III + H2O (R03165, EC 4.2.1.75). Catalysed by uroporphyrinogen-III synthase: hemD (Bpet2066).
7. Uroporphyrinogen III <=> Coproporphyrinogen III. Uroporphyrinogen III <=> Coproporphyrinogen III + 4 CO2 (R03197, EC 4.1.1.37). Catalysed by uroporphyrinogen decarboxylase: hemE (Bpet0346).
8. Coproporphyrinogen III <=> Protoporphyrinogen IX. Coproporphyrinogen III + Oxygen <=> Protoporphyrinogen IX + 2 CO2 + 2 H2O (R03220, EC 1.3.3.3). Catalysed by coproporphyrinogen III oxidase: hemF (Bpet3101). Alternatively: Coproporphyrinogen III + 2 S-Adenosyl-L-methionine <=> Protoporphyrinogen IX + 2 CO2 + 2 L-Methionine + 2 5'-Deoxyadenosine (R06895, EC 1.3.98.3). Catalysed by oxygen-independent coproporphyrinogen III oxidase: hemN (Bpet3087).
9. Protoporphyrinogen IX => Protoporphyrin. Protoporphyrinogen IX + 3 Acceptor <=> Protoporphyrin + 3 Reduced acceptor (R12605, EC 1.3.99.-). Catalysed by protoporphyrinogen IX oxidase: Bpet1811, Bpet2086.
10. Protoporphyrin <=> Heme. Protoporphyrin + Fe2+ <=> Heme + 2 H+ (R00310, EC 4.98.1.1). Catalysed by protoporphyrin/coproporphyrin ferrochelatase: hemH (Bpet1553).

## Reaction sequence 3 (genes listed for only part of it)
1. 5-Phospho-alpha-D-ribose 1-diphosphate <=> 1-(5-Phospho-D-ribosyl)-ATP. 1-(5-Phospho-D-ribosyl)-ATP + Diphosphate <=> ATP + 5-Phospho-alpha-D-ribose 1-diphosphate (R01071, EC 2.4.2.17). Catalysed by ATP phosphoribosyltransferase: hisG (Bpet0139); ATP phosphoribosyltransferase regulatory subunit: hisZ (Bpet2030).
2. 1-(5-Phospho-D-ribosyl)-ATP <=> Phosphoribosyl-AMP. 1-(5-Phospho-D-ribosyl)-ATP + H2O <=> Phosphoribosyl-AMP + Diphosphate (R04035, EC 3.6.1.31). Catalysed by phosphoribosyl-ATP pyrophosphohydrolase: hisE (Bpet0131).
3. Phosphoribosyl-AMP <=> 5-(5-Phospho-D-ribosylaminoformimino)-1-(5-phosphoribosyl)-imidazole-4-carboxamide. Phosphoribosyl-AMP + H2O <=> 5-(5-Phospho-D-ribosylaminoformimino)-1-(5-phosphoribosyl)-imidazole-4-carboxamide (R04037, EC 3.5.4.19). Catalysed by phosphoribosyl-AMP cyclohydrolase: hisI (Bpet0132).
4. 5-(5-Phospho-D-ribosylaminoformimino)-1-(5-phosphoribosyl)-imidazole-4-carboxamide <=> N-(5'-Phospho-D-1'-ribulosylformimino)-5-amino-1-(5''-phospho-D-ribosyl)-4-imidazolecarboxamide (R04640, EC 5.3.1.16). Catalysed by phosphoribosylformimino-5-aminoimidazole carboxamide ribotide isomerase: hisA (Bpet0134).
5. N-(5'-Phospho-D-1'-ribulosylformimino)-5-amino-1-(5''-phospho-D-ribosyl)-4-imidazolecarboxamide <=> D-erythro-1-(Imidazol-4-yl)glycerol 3-phosphate. N-(5'-Phospho-D-1'-ribulosylformimino)-5-amino-1-(5''-phospho-D-ribosyl)-4-imidazolecarboxamide + L-Glutamine <=> D-erythro-1-(Imidazol-4-yl)glycerol 3-phosphate + 1-(5'-Phosphoribosyl)-5-amino-4-imidazolecarboxamide + L-Glutamate (R04558, EC 4.3.2.10). Catalysed by imidazole glycerol-phosphate synthase subunit HisF: hisF (Bpet0133); imidazole glycerol-phosphate synthase subunit HisH: hisH (Bpet0135).
6. D-erythro-1-(Imidazol-4-yl)glycerol 3-phosphate <=> 3-(Imidazol-4-yl)-2-oxopropyl phosphate. D-erythro-1-(Imidazol-4-yl)glycerol 3-phosphate <=> 3-(Imidazol-4-yl)-2-oxopropyl phosphate + H2O (R03457, EC 4.2.1.19). Catalysed by imidazoleglycerol-phosphate dehydratase: hisB (Bpet0136).
7. 3-(Imidazol-4-yl)-2-oxopropyl phosphate <=> L-Histidinol phosphate. L-Histidinol phosphate + 2-Oxoglutarate <=> 3-(Imidazol-4-yl)-2-oxopropyl phosphate + L-Glutamate (R03243, EC 2.6.1.9). Catalysed by histidinol-phosphate aminotransferase: hisC1 (Bpet0137), hisC2 (Bpet1886), hisC3 (Bpet2024).
8. L-Histidinol phosphate <=> L-Histidinol. Reaction R03013. No gene is listed for this step.
9. L-Histidinol <=> L-Histidinal. L-Histidinol + NAD+ <=> L-Histidinal + NADH + H+ (R03012, EC 1.1.1.23). Catalysed by histidinol dehydrogenase: hisD (Bpet0138).
10. L-Histidinal <=> L-Histidine. L-Histidinal + H2O + NAD+ <=> L-Histidine + NADH + H+ (R01163, EC 1.1.1.23). Catalysed by histidinol dehydrogenase: hisD.

## Reaction sequence 4
1. Chorismate <=> 4-Hydroxybenzoate. 4-Hydroxybenzoate + Pyruvate <=> Chorismate (R01302, EC 4.1.3.40). Catalysed by chorismate lyase: Bpet3031.
2. 4-Hydroxybenzoate + all-trans-Polyprenyl diphosphate <=> 4-Hydroxy-3-polyprenylbenzoate. all-trans-Polyprenyl diphosphate + 4-Hydroxybenzoate <=> 4-Hydroxy-3-polyprenylbenzoate + Diphosphate (R05000, EC 2.5.1.39). Catalysed by 4-hydroxybenzoate polyprenyltransferase: ubiA2 (Bpet4861).
3. 4-Hydroxy-3-polyprenylbenzoate <=> 2-Polyprenylphenol. 2-Polyprenylphenol + CO2 <=> 4-Hydroxy-3-polyprenylbenzoate (R04985, EC 4.1.1.98). Catalysed by 4-hydroxy-3-polyprenylbenzoate decarboxylase: ubiD (Bpet3633); flavin prenyltransferase: ubiX (Bpet4539).
4. 2-Polyprenylphenol <=> 2-Polyprenyl-6-hydroxyphenol. 2-Polyprenylphenol + NADPH + H+ + Oxygen <=> 2-Polyprenyl-6-hydroxyphenol + NADP+ + H2O (R08768, EC 1.14.13.240). Catalysed by 2-polyprenylphenol 6-hydroxylase: Bpet0325.
5. 2-Polyprenyl-6-hydroxyphenol <=> 2-Polyprenyl-6-methoxyphenol. 2-Polyprenyl-6-hydroxyphenol + S-Adenosyl-L-methionine <=> 2-Polyprenyl-6-methoxyphenol + S-Adenosyl-L-homocysteine (R08769, EC 2.1.1.222). Catalysed by 2-polyprenyl-6-hydroxyphenyl methylase / 3-demethylubiquinone-9 3-methyltransferase: ubiG (Bpet1881).
6. 2-Polyprenyl-6-methoxyphenol <=> 2-Methoxy-6-all-trans-polyprenyl-1,4-benzoquinol. 2-Polyprenyl-6-methoxyphenol + Oxygen <=> 2-Methoxy-6-all-trans-polyprenyl-1,4-benzoquinol + H2O (R12658, EC 1.14.13.-). Catalysed by 2-octaprenyl-6-methoxyphenol hydroxylase: ubiH (Bpet0909).
7. 2-Methoxy-6-all-trans-polyprenyl-1,4-benzoquinol <=> 5-Methoxy-2-methyl-3-(all-trans-polyprenyl)benzene-1,4-diol. S-Adenosyl-L-methionine + 2-Methoxy-6-all-trans-polyprenyl-1,4-benzoquinol <=> S-Adenosyl-L-homocysteine + 5-Methoxy-2-methyl-3-(all-trans-polyprenyl)benzene-1,4-diol (R09737, EC 2.1.1.201). Catalysed by demethylmenaquinone methyltransferase / 2-methoxy-6-polyprenyl-1,4-benzoquinol methylase: ubiE1 (Bpet0482).
8. 5-Methoxy-2-methyl-3-(all-trans-polyprenyl)benzene-1,4-diol <=> 3-Demethylubiquinol. 5-Methoxy-2-methyl-3-(all-trans-polyprenyl)benzene-1,4-diol + Reduced acceptor + Oxygen <=> 3-Demethylubiquinol + Acceptor + H2O (R12067, EC 1.14.99.60). Catalysed by 3-demethoxyubiquinol 3-hydroxylase: Bpet4032.
9. 3-Demethylubiquinol <=> Ubiquinol. S-Adenosyl-L-methionine + 3-Demethylubiquinol <=> S-Adenosyl-L-homocysteine + Ubiquinol (R12657, EC 2.1.1.64). Catalysed by 2-polyprenyl-6-hydroxyphenyl methylase / 3-demethylubiquinone-9 3-methyltransferase: ubiG.

## Reaction sequence 5
1. L-Glutamyl-tRNA(Glu) <=> (S)-4-Amino-5-oxopentanoate. Reaction R04109 (hemA), as in step 2 of reaction sequence 2.
2. (S)-4-Amino-5-oxopentanoate <=> 5-Aminolevulinate. Reaction R02272 (hemL), as in step 3 of reaction sequence 2.
3. 5-Aminolevulinate <=> Porphobilinogen. Reaction R00036 (hemB), as in step 4 of reaction sequence 2.
4. Porphobilinogen <=> Hydroxymethylbilane. Reaction R00084 (hemC), as in step 5 of reaction sequence 2.
5. Hydroxymethylbilane <=> Uroporphyrinogen III. Reaction R03165 (hemD), as in step 6 of reaction sequence 2.
6. Uroporphyrinogen III <=> Precorrin 2. 2 S-Adenosyl-L-methionine + Uroporphyrinogen III <=> 2 S-Adenosyl-L-homocysteine + Precorrin 2 (R03194, EC 2.1.1.107). Catalysed by uroporphyrin-III C-methyltransferase / precorrin-2 dehydrogenase / sirohydrochlorin ferrochelatase: cysG1 (Bpet3643), cysG2 (Bpet4046); uroporphyrin-III C-methyltransferase: nirE (Bpet4064); uroporphyrin-III C-methyltransferase: hemX (Bpet2067).
7. Precorrin 2 <=> Sirohydrochlorin. Precorrin 2 + NAD+ <=> Sirohydrochlorin + NADH + H+ (R03947, EC 1.3.1.76). Catalysed by uroporphyrin-III C-methyltransferase / precorrin-2 dehydrogenase / sirohydrochlorin ferrochelatase: cysG1, cysG2.
8. Sirohydrochlorin <=> Siroheme. Siroheme + 2 H+ <=> Fe2+ + Sirohydrochlorin (R02864, EC 4.99.1.4). Catalysed by uroporphyrin-III C-methyltransferase / precorrin-2 dehydrogenase / sirohydrochlorin ferrochelatase: cysG1, cysG2.

## Reaction sequence 6
1. Chorismate <=> 4-Hydroxybenzoate. Reaction R01302 (Bpet3031), as in step 1 of reaction sequence 4.
2. 4-Hydroxybenzoate + all-trans-Polyprenyl diphosphate <=> 4-Hydroxy-3-polyprenylbenzoate. Reaction R05000 (ubiA2), as in step 2 of reaction sequence 4.
3. 4-Hydroxy-3-polyprenylbenzoate <=> 2-Polyprenylphenol. Reaction R04985 (ubiD, ubiX), as in step 3 of reaction sequence 4.
4. 2-Polyprenylphenol <=> 2-Polyprenyl-6-hydroxyphenol. 2-Polyprenylphenol + Prephenate + Acceptor <=> 2-Polyprenyl-6-hydroxyphenol + Phenylpyruvate + CO2 + Reduced acceptor (R13439, EC 1.97.1.15). Catalysed by 2-(all-trans-polyprenyl)phenol 6-hydroxylase (prephenate) UbiU: Bpet3095; 2-(all-trans-polyprenyl)phenol 6-hydroxylase (prephenate) UbiV: Bpet3094.
5. 2-Polyprenyl-6-hydroxyphenol <=> 2-Polyprenyl-6-methoxyphenol. Reaction R08769 (ubiG), as in step 5 of reaction sequence 4.
6. 2-Polyprenyl-6-methoxyphenol <=> 2-Methoxy-6-all-trans-polyprenyl-1,4-benzoquinol. 2-Polyprenyl-6-methoxyphenol + Prephenate + Acceptor <=> 2-Methoxy-6-all-trans-polyprenyl-1,4-benzoquinol + Phenylpyruvate + CO2 + Reduced acceptor (R13440, EC 1.97.1.15). Catalysed by 2-(all-trans-polyprenyl)phenol 6-hydroxylase (prephenate) UbiU: Bpet3095; 2-(all-trans-polyprenyl)phenol 6-hydroxylase (prephenate) UbiV: Bpet3094.
7. 2-Methoxy-6-all-trans-polyprenyl-1,4-benzoquinol <=> 5-Methoxy-2-methyl-3-(all-trans-polyprenyl)benzene-1,4-diol. Reaction R09737 (ubiE1), as in step 7 of reaction sequence 4.
8. 5-Methoxy-2-methyl-3-(all-trans-polyprenyl)benzene-1,4-diol <=> 3-Demethylubiquinol. 5-Methoxy-2-methyl-3-(all-trans-polyprenyl)benzene-1,4-diol + Prephenate + Acceptor <=> 3-Demethylubiquinol + Phenylpyruvate + CO2 + Reduced acceptor (R13441, EC 1.97.1.15). Catalysed by 2-(all-trans-polyprenyl)phenol 6-hydroxylase (prephenate) UbiU: Bpet3095; 2-(all-trans-polyprenyl)phenol 6-hydroxylase (prephenate) UbiV: Bpet3094.
9. 3-Demethylubiquinol <=> Ubiquinol. Reaction R12657 (ubiG), as in step 9 of reaction sequence 4.

## Reaction sequence 7
1. Phosphoenolpyruvate + D-Erythrose 4-phosphate <=> 2-Dehydro-3-deoxy-D-arabino-heptonate 7-phosphate. Phosphoenolpyruvate + D-Erythrose 4-phosphate + H2O <=> 2-Dehydro-3-deoxy-D-arabino-heptonate 7-phosphate + Orthophosphate (R01826, EC 2.5.1.54). Catalysed by 3-deoxy-7-phosphoheptulonate synthase: aroG1 (Bpet2738), aroG2 (Bpet2926).
2. 2-Dehydro-3-deoxy-D-arabino-heptonate 7-phosphate <=> 3-Dehydroquinate. 2-Dehydro-3-deoxy-D-arabino-heptonate 7-phosphate <=> 3-Dehydroquinate + Orthophosphate (R03083, EC 4.2.3.4). Catalysed by 3-dehydroquinate synthase: aroB (Bpet4910).
3. 3-Dehydroquinate <=> 3-Dehydroshikimate. 3-Dehydroquinate <=> 3-Dehydroshikimate + H2O (R03084, EC 4.2.1.10). Catalysed by 3-dehydroquinate dehydratase II: aroQ (Bpet0573).
4. 3-Dehydroshikimate <=> Shikimate. Shikimate + NADP+ <=> 3-Dehydroshikimate + NADPH + H+ (R02413, EC 1.1.1.25). Catalysed by shikimate dehydrogenase: aroE (Bpet0567).
5. Shikimate <=> Shikimate 3-phosphate. ATP + Shikimate <=> ADP + Shikimate 3-phosphate (R02412, EC 2.7.1.71). Catalysed by shikimate kinase: aroK2 (Bpet4911).
6. Shikimate 3-phosphate <=> 5-O-(1-Carboxyvinyl)-3-phosphoshikimate. Phosphoenolpyruvate + Shikimate 3-phosphate <=> Orthophosphate + 5-O-(1-Carboxyvinyl)-3-phosphoshikimate (R03460, EC 2.5.1.19). Catalysed by 3-phosphoshikimate 1-carboxyvinyltransferase: aroA (Bpet1888).
7. 5-O-(1-Carboxyvinyl)-3-phosphoshikimate <=> Chorismate. 5-O-(1-Carboxyvinyl)-3-phosphoshikimate <=> Chorismate + Orthophosphate (R01714, EC 4.2.3.5). Catalysed by chorismate synthase: aroC (Bpet3039).

## Reaction sequence 8
1. Chorismate <=> Anthranilate. Chorismate + Ammonia <=> Anthranilate + Pyruvate + H2O (R00985, EC 4.1.3.27). Catalysed by anthranilate synthase component I: trpE (Bpet0320); anthranilate synthase component II: trpG (Bpet0319). Alternatively: Chorismate + L-Glutamine <=> Anthranilate + Pyruvate + L-Glutamate (R00986, EC 4.1.3.27). Catalysed by anthranilate synthase component I: trpE; anthranilate synthase component II: trpG.
2. Anthranilate <=> N-(5-Phospho-D-ribosyl)anthranilate. N-(5-Phospho-D-ribosyl)anthranilate + Diphosphate <=> Anthranilate + 5-Phospho-alpha-D-ribose 1-diphosphate (R01073, EC 2.4.2.18). Catalysed by anthranilate phosphoribosyltransferase: trpD (Bpet0318).
3. N-(5-Phospho-D-ribosyl)anthranilate <=> 1-(2-Carboxyphenylamino)-1-deoxy-D-ribulose 5-phosphate (R03509, EC 5.3.1.24). Catalysed by phosphoribosylanthranilate isomerase: trpF (Bpet2842).
4. 1-(2-Carboxyphenylamino)-1-deoxy-D-ribulose 5-phosphate <=> Indoleglycerol phosphate. 1-(2-Carboxyphenylamino)-1-deoxy-D-ribulose 5-phosphate <=> Indoleglycerol phosphate + CO2 + H2O (R03508, EC 4.1.1.48). Catalysed by indole-3-glycerol phosphate synthase: trpC (Bpet0317).
5. Indoleglycerol phosphate <=> L-Tryptophan. L-Serine + Indoleglycerol phosphate <=> L-Tryptophan + D-Glyceraldehyde 3-phosphate + H2O (R02722, EC 4.2.1.20). Catalysed by tryptophan synthase alpha chain: trpA (Bpet1738); tryptophan synthase beta chain: trpB (Bpet1737).

## Reaction sequence 9
1. Acetyl-CoA + Oxaloacetate <=> Citrate. Citrate + CoA <=> Acetyl-CoA + H2O + Oxaloacetate (R00351, EC 2.3.3.1, 2.3.3.5). Catalysed by citrate synthase: Bpet1284, gltA (Bpet1825), Bpet2878, Bpet3784; 2-methylcitrate synthase: prpC (Bpet1816).
2. Citrate <=> cis-Aconitate. Citrate <=> cis-Aconitate + H2O (R01325, EC 4.2.1.3). Catalysed by aconitate hydratase: acnA2 (Bpet3365); aconitate hydratase 2 / 2-methylisocitrate dehydratase: acnB (Bpet3354).
3. cis-Aconitate <=> Isocitrate. Isocitrate <=> cis-Aconitate + H2O (R01900, EC 4.2.1.3). Catalysed by aconitate hydratase: acnA2; aconitate hydratase 2 / 2-methylisocitrate dehydratase: acnB.
4. Isocitrate <=> Glyoxylate. Isocitrate <=> Succinate + Glyoxylate (R00479, EC 4.1.3.1). Catalysed by isocitrate/methylisocitrate lyase: aceA (Bpet3251).
5. Acetyl-CoA + Glyoxylate <=> (S)-Malate. (S)-Malate + CoA <=> Acetyl-CoA + H2O + Glyoxylate (R00472, EC 2.3.3.9). Catalysed by malate synthase: glcB (Bpet4866).
6. (S)-Malate <=> Oxaloacetate. (S)-Malate + NAD+ <=> Oxaloacetate + NADH + H+ (R00342, EC 1.1.1.37). Catalysed by malate dehydrogenase: mdh1 (Bpet1818).

## Reaction sequence 10
1. L-Aspartate <=> 4-Phospho-L-aspartate. ATP + L-Aspartate <=> ADP + 4-Phospho-L-aspartate (R00480, EC 2.7.2.4). Catalysed by aspartate kinase: lysC (Bpet3447).
2. 4-Phospho-L-aspartate <=> L-Aspartate 4-semialdehyde. L-Aspartate 4-semialdehyde + Orthophosphate + NADP+ <=> 4-Phospho-L-aspartate + NADPH + H+ (R02291, EC 1.2.1.11). Catalysed by aspartate-semialdehyde dehydrogenase: asd (Bpet2848).
3. L-Aspartate 4-semialdehyde <=> L-Homoserine. L-Homoserine + NAD+ <=> L-Aspartate 4-semialdehyde + NADH + H+ (R01773, EC 1.1.1.3). Catalysed by homoserine dehydrogenase: hom (Bpet2747). Alternatively: L-Homoserine + NADP+ <=> L-Aspartate 4-semialdehyde + NADPH + H+ (R01775, EC 1.1.1.3). Catalysed by homoserine dehydrogenase: hom.
4. L-Homoserine <=> O-Phospho-L-homoserine. ATP + L-Homoserine <=> ADP + O-Phospho-L-homoserine (R01771, EC 2.7.1.39). Catalysed by phosphoserine / homoserine phosphotransferase: Bpet1373; homoserine kinase type II: thrB (Bpet3045).
5. O-Phospho-L-homoserine <=> L-Threonine. O-Phospho-L-homoserine + H2O <=> L-Threonine + Orthophosphate (R01466, EC 4.2.3.1). Catalysed by threonine synthase: thrC (Bpet2746).

## Reaction sequence 11
1. 3-Methyl-2-oxobutanoic acid + Acetyl-CoA <=> alpha-Isopropylmalate. alpha-Isopropylmalate + CoA <=> Acetyl-CoA + 3-Methyl-2-oxobutanoic acid + H2O (R01213, EC 2.3.3.13). Catalysed by 2-isopropylmalate synthase: leuA (Bpet0083).
2. alpha-Isopropylmalate <=> (2R,3S)-3-Isopropylmalate. alpha-Isopropylmalate <=> 2-Isopropylmaleate + H2O (R03968, EC 4.2.1.33). Catalysed by 3-isopropylmalate/(R)-2-methylmalate dehydratase large subunit: leuC1 (Bpet1665), leuC2 (Bpet3037), leuC3 (Bpet4774); 3-isopropylmalate/(R)-2-methylmalate dehydratase small subunit: Bpet1666, leuD1 (Bpet3036), leuD2 (Bpet4773). Then: (2R,3S)-3-Isopropylmalate <=> 2-Isopropylmaleate + H2O (R04001, EC 4.2.1.33). Catalysed by 3-isopropylmalate/(R)-2-methylmalate dehydratase large subunit: leuC1, leuC2, leuC3; 3-isopropylmalate/(R)-2-methylmalate dehydratase small subunit: Bpet1666, leuD1, leuD2.
3. (2R,3S)-3-Isopropylmalate => 4-Methyl-2-oxopentanoate. (2R,3S)-3-Isopropylmalate + NAD+ <=> (2S)-2-Isopropyl-3-oxosuccinate + NADH + H+ (R04426, EC 1.1.1.85). Catalysed by 3-isopropylmalate dehydrogenase: leuB (Bpet3035). Then: 4-Methyl-2-oxopentanoate + CO2 <=> (2S)-2-Isopropyl-3-oxosuccinate (R01652). Non-enzymatic.

## Reaction sequence 12
1. Chorismate <=> Prephenate (R01715, EC 5.4.99.5). Catalysed by chorismate mutase / prephenate dehydratase: pheA (Bpet1885).
2. Prephenate <=> Phenylpyruvate. Prephenate <=> Phenylpyruvate + H2O + CO2 (R01373, EC 4.2.1.51). Catalysed by chorismate mutase / prephenate dehydratase: pheA.
3. Phenylpyruvate <=> L-Phenylalanine. L-Phenylalanine + 2-Oxoglutarate <=> Phenylpyruvate + L-Glutamate (R00694, EC 2.6.1.1, 2.6.1.57, 2.6.1.9). Catalysed by aspartate aminotransferase: Bpet3801, aspC (Bpet4447); histidinol-phosphate aminotransferase: hisC1, hisC2, hisC3; aromatic-amino-acid transaminase: tyrB (Bpet2781).

## Reaction sequence 13 (genes listed for only part of it)
1. D-Ribulose 1,5-bisphosphate <=> 2-Phosphoglycolate + 3-Phospho-D-glycerate. Reaction R03140. No gene is listed for this step.
2. 2-Phosphoglycolate <=> Glycolate. 2-Phosphoglycolate + H2O <=> Glycolate + Orthophosphate (R01334, EC 3.1.3.18). Catalysed by phosphoglycolate phosphatase: gph (Bpet0321), Bpet1744, Bpet4725.
3. Glycolate + Oxygen <=> Glyoxylate + Hydrogen peroxide (R00475, EC 1.1.3.15). Catalysed by glycolate dehydrogenase FAD-linked subunit: glcD (Bpet2736); glycolate dehydrogenase FAD-binding subunit: glcE (Bpet2735); glycolate dehydrogenase iron-sulfur subunit: glcF (Bpet2734).
4. Hydrogen peroxide <=> Oxygen. 2 Hydrogen peroxide <=> Oxygen + 2 H2O (R00009, EC 1.11.1.6). Catalysed by catalase: Bpet0345, Bpet4135, Bpet4899.
5. From the product of step 3: Glyoxylate + L-Glutamate <=> 2-Oxoglutarate + Glycine. Glycine + 2-Oxoglutarate <=> Glyoxylate + L-Glutamate (R00372, EC 2.6.1.44, 2.6.1.-). Catalysed by alanine-glyoxylate transaminase / serine-glyoxylate transaminase / serine-pyruvate transaminase: Bpet4350; 2-aminoadipate transaminase: Bpet4731, Bpet4860.
- Alternative to step 5: Glyoxylate => Glycine. L-Alanine + Glyoxylate <=> Pyruvate + Glycine (R00369, EC 2.6.1.44, 2.6.1.-). Catalysed by alanine-glyoxylate transaminase / serine-glyoxylate transaminase / serine-pyruvate transaminase: Bpet4350; 2-aminoadipate transaminase: Bpet4731, Bpet4860.
6. Glycine <=> L-Serine. 5,10-Methylenetetrahydrofolate + Glycine + H2O <=> Tetrahydrofolate + L-Serine (R00945, EC 2.1.2.1). Catalysed by glycine hydroxymethyltransferase: glyA (Bpet0614).
7. L-Serine + Glyoxylate <=> Hydroxypyruvate + Glycine (R00588, EC 2.6.1.45). Catalysed by alanine-glyoxylate transaminase / serine-glyoxylate transaminase / serine-pyruvate transaminase: Bpet4350.
8. Hydroxypyruvate <=> D-Glycerate. D-Glycerate + NAD+ <=> Hydroxypyruvate + NADH + H+ (R01388, EC 1.1.1.81). Catalysed by glyoxylate/hydroxypyruvate reductase: ycdW1 (Bpet3096), ycdW2 (Bpet4875). Alternatively: D-Glycerate + NADP+ <=> Hydroxypyruvate + NADPH + H+ (R01392, EC 1.1.1.79, 1.1.1.81). Catalysed by glyoxylate/hydroxypyruvate reductase: ycdW1, ycdW2.
9. D-Glycerate <=> 3-Phospho-D-glycerate. Reaction R01514. No gene is listed for this step.
10. From the product of step 7: Glycine <=> Ammonia. Glycine + Tetrahydrofolate + NAD+ <=> 5,10-Methylenetetrahydrofolate + Ammonia + CO2 + NADH + H+ (R01221, EC 1.4.1.27). Catalysed by glycine cleavage system P protein (glycine dehydrogenase): gcvP (Bpet4074); dihydrolipoyl dehydrogenase: Bpet1515, odhL (Bpet1834), pdhD (Bpet2538), Bpet3017, Bpet3508; glycine cleavage system T protein (aminomethyltransferase): gcvT (Bpet4076); glycine cleavage system H protein: gcvH (Bpet4075).

## Reaction sequence 14 (genes listed for only part of it)
1. GTP <=> 2,5-Diamino-6-(5-phospho-D-ribosylamino)pyrimidin-4(3H)-one. GTP + 4 H2O <=> Formate + 2,5-Diamino-6-(5-phospho-D-ribosylamino)pyrimidin-4(3H)-one + 2 Orthophosphate (R00425, EC 3.5.4.25). Catalysed by 3,4-dihydroxy 2-butanone 4-phosphate synthase / GTP cyclohydrolase II: ribB2 (Bpet3958).
2. 2,5-Diamino-6-(5-phospho-D-ribosylamino)pyrimidin-4(3H)-one <=> 5-Amino-6-(5'-phosphoribosylamino)uracil. 2,5-Diamino-6-(5-phospho-D-ribosylamino)pyrimidin-4(3H)-one + H2O <=> 5-Amino-6-(5'-phosphoribosylamino)uracil + Ammonia (R03459, EC 3.5.4.26). Catalysed by diaminohydroxyphosphoribosylaminopyrimidine deaminase / 5-amino-6-(5-phosphoribosylamino)uracil reductase: ribD (Bpet0616).
3. 5-Amino-6-(5'-phosphoribosylamino)uracil <=> 5-Amino-6-(5'-phospho-D-ribitylamino)uracil. 5-Amino-6-(5'-phospho-D-ribitylamino)uracil + NADP+ <=> 5-Amino-6-(5'-phosphoribosylamino)uracil + NADPH + H+ (R03458, EC 1.1.1.193). Catalysed by diaminohydroxyphosphoribosylaminopyrimidine deaminase / 5-amino-6-(5-phosphoribosylamino)uracil reductase: ribD.
4. 5-Amino-6-(5'-phospho-D-ribitylamino)uracil <=> 5-Amino-6-(1-D-ribitylamino)uracil. Reaction R07280. No gene is listed for this step.
5. New starting compound: D-Ribulose 5-phosphate <=> L-3,4-Dihydroxybutan-2-one 4-phosphate. D-Ribulose 5-phosphate <=> L-3,4-Dihydroxybutan-2-one 4-phosphate + Formate (R07281, EC 4.1.99.12). Catalysed by 3,4-dihydroxy 2-butanone 4-phosphate synthase: ribB1 (Bpet0024); 3,4-dihydroxy 2-butanone 4-phosphate synthase / GTP cyclohydrolase II: ribB2.
6. 5-Amino-6-(1-D-ribitylamino)uracil + L-3,4-Dihydroxybutan-2-one 4-phosphate <=> 6,7-Dimethyl-8-(D-ribityl)lumazine. 5-Amino-6-(1-D-ribitylamino)uracil + L-3,4-Dihydroxybutan-2-one 4-phosphate <=> 6,7-Dimethyl-8-(D-ribityl)lumazine + 2 H2O + Orthophosphate (R04457, EC 2.5.1.78). Catalysed by 6,7-dimethyl-8-ribityllumazine synthase: ribH (Bpet3957).
7. 6,7-Dimethyl-8-(D-ribityl)lumazine <=> Riboflavin. 2 6,7-Dimethyl-8-(D-ribityl)lumazine <=> Riboflavin + 5-Amino-6-(1-D-ribitylamino)uracil (R00066, EC 2.5.1.9). Catalysed by riboflavin synthase: ribE (Bpet0617).
8. Riboflavin <=> FMN. ATP + Riboflavin <=> ADP + FMN (R00549, EC 2.7.1.26). Catalysed by riboflavin kinase / FMN adenylyltransferase: ribF (Bpet2813).

This pathway is Biosynthesis of secondary metabolites - Bordetella petrii.
KEGG pathway bpt01110
Class: Pathway map
